One subsystem of KBase model GCF_000026005.1, a genome-scale metabolic model of Ehrlichia ruminantium str. Welgevonden: 18 reactions.
The model file names no subsystems; reactions are grouped by the subsystem or pathway that their identifiers have in BiGG, VMH, KEGG or MetaCyc, so a group may be only a fragment of its pathway.

reaction | equation | compartment | EC | gene rule | PMID
(R)-3-Hydroxytetradecanoly-[acyl-carrier-protein]:UDP-N-acetyl-glucosamine 3-O-(3-hydroxytetradecanoyl)transferase | UDP-N-acetylglucosamine + H+ + HMA => UDP-3-O-(beta-hydroxymyristoyl)-N-acetylglucosamine + ACP | cytosol | 2.3.1.129 | - | -
UDP-3-O-[(3R)-3-hydroxymyristoyl]-N-acetylglucosamine amidohydrolase | H2O + UDP-3-O-(beta-hydroxymyristoyl)-N-acetylglucosamine => Acetate + UDP-3-O-(beta-hydroxymyristoyl)-D-glucosamine | cytosol | 3.5.1.108 | - | -
(3R)-3-hydroxymyristoyl-[acyl-carrier protein]:UDP-3-O-[(3R)-3-hydroxymyristoyl]-alpha-D-glucosamine N-acetyltransferase | UDP-3-O-(beta-hydroxymyristoyl)-D-glucosamine + HMA => UDP-2,3-bis(3-hydroxytetradecanoyl)glucosamine + ACP | cytosol | 2.3.1.191 | - | -
UDP-2,3-bis[(3R)-3-hydroxymyristoyl]-alpha-D-glucosamine 2,3-bis[(3R)-3-hydroxymyristoyl]-beta-D-glucosaminyl 1-phosphate phosphohydrolase | H2O + UDP-2,3-bis(3-hydroxytetradecanoyl)glucosamine => 2 H+ + UMP + Lipid X | cytosol | 3.6.1.54 | - | -
UDP-2,3-bis(3-hydroxytetradecanoyl)glucosamine:2,3-bis-(3-hydroxytetradecanoyl)-alpha-D-glucosaminyl-1-phosphate 2,3-bis(3-hydroxytetradecanoyl)-glucosaminyltransferase | UDP-2,3-bis(3-hydroxytetradecanoyl)glucosamine + Lipid X => UDP + Lipid A disaccharide | cytosol | 2.4.1.182 | - | -
ATP:2,3,2',3'-tetrakis(3-hydroxytetradecanoyl)-D-glucosaminyl-beta-D-1,6-glucosaminyl-alpha-phosphate 4-O'-phosphotransferase | ATP + Lipid A disaccharide => ADP + H+ + Lipid IV(A) | cytosol | 2.7.1.130 | - | -
CMP-3-deoxy-D-manno-oct-2-ulosonate:lipid IVA 3-deoxy-D-manno-oct-2-ulosonate transferase | CMP-KDO + Lipid IV(A) => CMP + H+ + KDO-lipid IV(A) | cytosol | 2.4.99.12 | - | -
CMP-3-deoxy-D-manno-oct-2-ulosonate:(KDO)-lipid IVA 3-deoxy-D-manno-oct-2-ulosonate transferase | CMP-KDO + KDO-lipid IV(A) => CMP + H+ + kdo2-lipid iva | cytosol | 2.4.99.13 | - | -
Endotoxin Synthesis (lauroyl transferase) | kdo2-lipid iva + Dodecanoyl-ACP => Lauroyl-KDO2-lipid IV(A) + ACP | cytosol | 2.3.1.-, 2.3.1.241 | - | -
Endotoxin Synthesis (myristoyl transferase) | Lauroyl-KDO2-lipid IV(A) + Myristoyl-ACP => kdo2-lipid a + ACP | cytosol | 2.3.1.- | - | -
D-glycero-beta-D-manno-heptose-7-phosphate aldose-ketose-isomerase | Sedoheptulose7-phosphate => D-Glycero-D-manno-heptose7-phosphate | cytosol | 5.3.1.28 | - | -
ATP:D-glycero-beta-D-manno-heptose 7-phosphate 1-phosphotransferase | ATP + D-Glycero-D-manno-heptose7-phosphate => ADP + H+ + D-Glycero-D-manno-heptose1-7-bisphosphate | cytosol | 2.7.1.167 | - | -
D-glycero-beta-D-manno-heptose 1,7-bisphosphate 7-phosphohydrolase | H2O + D-Glycero-D-manno-heptose1-7-bisphosphate => Phosphate + D-Glycero-D-manno-heptose1-phosphate | cytosol | 3.1.3.82 | - | -
ATP:D-glycero-beta-D-manno-heptose 1-phosphate adenylyltransferase | ATP + D-Glycero-D-manno-heptose1-phosphate => PPi + ADP-D-glycero-D-manno-heptose | cytosol | 2.7.7.70 | - | -
ADP-D-glycero-D-manno-heptose 6-epimerase | ADP-D-glycero-D-manno-heptose => ADP-L-glycero-D-manno-heptose | cytosol | 5.1.3.20 | - | -
phosphoenolpyruvate:D-arabinose-5-phosphate C-(1-carboxyvinyl)transferase (phosphate-hydrolysing, 2-carboxy-2-oxoethyl-forming) | H2O + Phosphoenolpyruvate + D-Arabinose5-phosphate => Phosphate + 3-Deoxy-D-manno-octulosonate8-phosphate | cytosol | 2.5.1.55, 4.1.2.16 | - | -
3-Deoxy-D-manno-octulosonate-8-phosphate 8-phosphohydrolase | H2O + 3-Deoxy-D-manno-octulosonate8-phosphate => Phosphate + KDO | cytosol | 3.1.3.45 | - | -
CTP:3-deoxy-D-manno-octulosonate cytidylyltransferase | CTP + KDO => PPi + H+ + CMP-KDO | cytosol | 2.7.7.38 | - | -

Subsystem: Lipopolysaccharide biosynthesis